One subsystem of JX_bin_19_pep (JianfengLiu1/Biohydrogen_GEMs_iMeta), a genome-scale metabolic model of an organism or community that the file does not name: 5 reactions and 3 genes.
The model file names no subsystems; reactions are grouped by the subsystem or pathway that their identifiers have in BiGG, VMH, KEGG or MetaCyc, so a group may be only a fragment of its pathway.

- (R)-2,3-Dihydroxy-3-methylpentanoate => R 2 Oxo 3 methylpentanoate + H2O in the cytosol. Dihydroxy acid dehydratase  2 3 dihydroxy 3 methylpentanoate, encoded by JX_bin_19_GM001231. MetaNetX MNXR97360.
- H2O + L-Isoleucine + NAD+ <=> R 2 Oxo 3 methylpentanoate + H+ + NADH + Ammonium in the cytosol. Isoleucine dehydrogenase (EC 1.4.1.20, 1.4.1.9), no gene assigned. MetaNetX MNXR100816.
- 1-(5-Phosphoribosyl)-AMP + H2O + H+ => 1-(5-Phosphoribosyl)-5-[(5-phosphoribosylamino)methylideneamino]imidazole-4-carboxamide in the cytosol. Phosphoribosyl AMP cyclohydrolase (EC 3.5.4.19), no gene assigned. Rhea http://identifiers.org/rhea/20049,http://identifiers.org/rhea/20050,http://identifiers.org/rhea/20051,http://identifiers.org/rhea/20052.
- D-erythro-1-(Imidazol-4-yl)glycerol 3-phosphate + H+ => H2O + 3-(Imidazol-4-yl)-2-oxopropyl phosphate in the cytosol. Imidazoleglycerol phosphate dehydratase (EC 4.2.1.19), no gene assigned. Rhea http://identifiers.org/rhea/11040,http://identifiers.org/rhea/11041,http://identifiers.org/rhea/11042,http://identifiers.org/rhea/11043.
- L-Glutamate + 3-(Imidazol-4-yl)-2-oxopropyl phosphate <=> 2-Oxoglutarate + L-Histidinol phosphate in the cytosol. Histidinol phosphate transaminase (EC 2.6.1.9), encoded by JX_bin_19_GM000493 or JX_bin_19_GM000740. Rhea 23744, 23745; KEGG R03243; MetaNetX MNXR95852.

Genes: JX_bin_19_GM001231, JX_bin_19_GM000493, JX_bin_19_GM000740

Subsystem: Amino acids and related molecules